vanchrobactin biosynthesis in an organism or community that the file does not name
Subsystem of output_orthofinder_from_IAI1 (PaulineGHG/aucomana), a genome-scale metabolic model of an organism or community that the file does not name. It holds 3 reactions and 3 genes.

1. phosphopantetheinyltransferase component of enterobactin synthase
   2,3-dihydroxybenzoate + ATP + H+ => (2,3-dihydroxybenzoyl)adenylate + diphosphate  (cytosol)
   Genes: (LF82_0568) or (LF82_0567) or (LF82_0566)

2. 2,3-dihydroxybenzoate-AMP ligase component of enterobactin synthase multienzyme complex
   (2,3-dihydroxybenzoyl)adenylate + an aryl-carrier protein => a 2,3-dihydroxybenzoyl-[aryl-carrier protein] + AMP + H+  (cytosol)
   Genes: LF82_0567

3. phosphopantetheinyltransferase component of enterobactin synthase
   L-serine + ATP + H+ => (L-seryl)adenylate + diphosphate  (cytosol)
   Genes: (LF82_0568) or (LF82_0566)

Genes: LF82_0568, LF82_0567, LF82_0566